Metabolic pathways - Thioflavicoccus mobilis (part 7 of 7)
KEGG pathway tmb01100
Organism: Thioflavicoccus mobilis (Prokaryotes > Bacteria > other Gammaproteobacteria > Thioflavicoccus)
Projected from a reference pathway through KEGG orthologs, so not all of it need apply to this organism.

Further reactions:
  7,8-Diaminononanoate <=> 8-Amino-7-(carboxyamino)nonanoate. 7,8-Diaminononanoate + CO2 <=> 8-Amino-7-(carboxyamino)nonanoate (R12933, EC 6.3.3.3). Catalysed by dethiobiotin synthetase: Thimo_3027.
  Biotin <=> Biotinyl-5'-AMP. ATP + Biotin <=> Diphosphate + Biotinyl-5'-AMP (R01074, EC 6.3.4.15). Catalysed by BirA family transcriptional regulator, biotin operon repressor / biotin---[acetyl-CoA-carboxylase] ligase: Thimo_0106.
  Biotinyl-5'-AMP <=> Holo-[carboxylase]. Biotinyl-5'-AMP + Apo-[carboxylase] <=> AMP + Holo-[carboxylase] (R05145, EC 6.3.4.15). Catalysed by BirA family transcriptional regulator, biotin operon repressor / biotin---[acetyl-CoA-carboxylase] ligase: Thimo_0106.
  HCO3- <=> CO2. HCO3- + H+ <=> CO2 + H2O (R10092, EC 4.2.1.1). Catalysed by carbonic anhydrase: Thimo_0714; carbonic anhydrase: Thimo_0919.
  ADP-glucose <=> alpha-Maltose 1-phosphate. ADP-glucose + D-Glucose 1-phosphate <=> ADP + alpha-Maltose 1-phosphate (R11530, EC 2.4.1.342). Catalysed by alpha-maltose-1-phosphate synthase: Thimo_0019.
  alpha-Maltose 1-phosphate <=> Amylose. alpha-Maltose 1-phosphate + Amylose(n) <=> Orthophosphate + Amylose(n+2) (R09994, EC 2.4.99.16). Catalysed by starch synthase (maltosyl-transferring): Thimo_3438.
  Maltose <=> D-Glucose. Maltose + H2O <=> 2 D-Glucose (R00028, EC 3.2.1.20). Catalysed by alpha-glucosidase: Thimo_1811.
  Maltose <=> D-Glucose. Amylose + n D-Glucose <=> n Maltose (R05196, EC 2.4.1.25). Catalysed by 4-alpha-glucanotransferase: Thimo_3317; 4-alpha-glucanotransferase: Thimo_2912.
  S-Adenosyl-L-homocysteine <=> S-Inosyl-L-homocysteine. S-Adenosyl-L-homocysteine + H2O <=> S-Inosyl-L-homocysteine + Ammonia (R00193, EC 3.5.4.28). Catalysed by 5-methylthioadenosine/S-adenosylhomocysteine deaminase: Thimo_1291.
  7,8-Dihydrobiopterin <=> Biopterin. 7,8-Dihydrobiopterin + NADP+ <=> Biopterin + NADPH + H+ (R12644, EC 1.5.1.33). Catalysed by pteridine reductase: Thimo_0562.
  Tetrahydrobiopterin <=> Biopterin. Tetrahydrobiopterin + 2 NADP+ <=> Biopterin + 2 NADPH + 2 H+ (R01812, EC 1.5.1.33). Catalysed by pteridine reductase: Thimo_0562.
  4a-Hydroxytetrahydrobiopterin <=> Dihydrobiopterin. 4a-Hydroxytetrahydrobiopterin <=> Dihydrobiopterin + H2O (R04734, EC 4.2.1.96). Catalysed by 4a-hydroxytetrahydrobiopterin dehydratase: Thimo_1374.
  Tetrahydrobiopterin <=> 7,8-Dihydrobiopterin. Tetrahydrobiopterin + NADP+ <=> 7,8-Dihydrobiopterin + NADPH + H+ (R11765, EC 1.5.1.3, 1.5.1.33). Catalysed by dihydrofolate reductase: Thimo_1078; pteridine reductase: Thimo_0562.
  O-Acetyl-L-serine <=> S-Sulfo-L-cysteine. O-Acetyl-L-serine + Thiosulfate <=> S-Sulfo-L-cysteine + Acetate (R03132, EC 2.5.1.144). Catalysed by S-sulfo-L-cysteine synthase (O-acetyl-L-serine-dependent): Thimo_1615.
  1-Hydroxy-1,2-dihydrolycopene <=> 3,4-Dihydroanhydrorhodovibrin. 1-Hydroxy-1,2-dihydrolycopene + S-Adenosyl-L-methionine <=> 3,4-Dihydroanhydrorhodovibrin + S-Adenosyl-L-homocysteine (R07527, EC 2.1.1.210). Catalysed by demethylspheroidene O-methyltransferase: Thimo_3007.
  3,4-Dihydroanhydrorhodovibrin <=> 3',4'-Dihydrorhodovibrin. 3,4-Dihydroanhydrorhodovibrin + H2O <=> 3',4'-Dihydrorhodovibrin (R07528, EC 4.2.1.131). Catalysed by carotenoid 1,2-hydratase: Thimo_3010.
  3',4'-Dihydrorhodovibrin <=> 3,4,3',4'-Tetrahydrospirilloxanthin. 3',4'-Dihydrorhodovibrin + S-Adenosyl-L-methionine <=> 3,4,3',4'-Tetrahydrospirilloxanthin + S-Adenosyl-L-homocysteine (R07529, EC 2.1.1.210). Catalysed by demethylspheroidene O-methyltransferase: Thimo_3007.
  Reduced FMN <=> Prenylated FMNH2. Dimethylallyl phosphate + Reduced FMN <=> Prenylated FMNH2 + Orthophosphate (R11225, EC 2.5.1.129). Catalysed by flavin prenyltransferase: Thimo_0064.
  Molybdoenzyme molybdenum cofactor <=> Guanylyl molybdenum cofactor. Molybdoenzyme molybdenum cofactor + GTP <=> Guanylyl molybdenum cofactor + Diphosphate (R11581, EC 2.7.7.77). Catalysed by molybdenum cofactor guanylyltransferase: Thimo_0419.
  Sarcosine <=> Betaine. 2 S-Adenosyl-L-methionine + Sarcosine <=> 2 S-Adenosyl-L-homocysteine + Betaine (R10061, EC 2.1.1.157). Catalysed by sarcosine/dimethylglycine N-methyltransferase: Thimo_1799.
  Propanoate <=> Propanoyl-CoA. ATP + Propanoate + CoA <=> AMP + Diphosphate + Propanoyl-CoA (R00925, EC 6.2.1.1, 6.2.1.17). Catalysed by acetyl-CoA synthetase: Thimo_1052; propionyl-CoA synthetase: Thimo_2681.
  Propanoate <=> Propanoyl phosphate. ATP + Propanoate <=> ADP + Propanoyl phosphate (R01353, EC 2.7.2.1). Catalysed by acetate kinase: Thimo_1934.
  D-Tagatose 6-phosphate <=> D-Tagatose 1,6-bisphosphate. D-Tagatose 6-phosphate + ATP <=> D-Tagatose 1,6-bisphosphate + ADP (R03236, EC 2.7.1.11). Catalysed by ATP-dependent phosphofructokinase / diphosphate-dependent phosphofructokinase: Thimo_1198.
  myo-Inositol 4-phosphate <=> myo-Inositol. myo-Inositol 4-phosphate + H2O <=> myo-Inositol + Orthophosphate (R01186, EC 3.1.3.25). Catalysed by myo-inositol-1(or 4)-monophosphatase: Thimo_1064.
  N-Carbamoylputrescine <=> Putrescine. N-Carbamoylputrescine + H2O <=> Putrescine + CO2 + Ammonia (R01152, EC 3.5.1.53). Catalysed by N-carbamoylputrescine amidase: Thimo_1972.
  3,4-Dihydroxymandelaldehyde <=> 3,4-Dihydroxyphenylethyleneglycol. 3,4-Dihydroxyphenylethyleneglycol + NAD+ <=> 3,4-Dihydroxymandelaldehyde + NADH + H+ (R04880, EC 1.1.1.1). Catalysed by alcohol dehydrogenase, propanol-preferring: Thimo_1384.
  N-Methylhydantoin <=> N-Carbamoylsarcosine. ATP + N-Methylhydantoin + 2 H2O <=> ADP + Orthophosphate + N-Carbamoylsarcosine (R03187, EC 3.5.2.14). Catalysed by N-methylhydantoinase A: Thimo_0119; N-methylhydantoinase B: Thimo_3336.
  sn-Glycerol 3-phosphate <=> Glycerone phosphate. sn-Glycerol 3-phosphate + NAD+ <=> Glycerone phosphate + NADH + H+ (R00842, EC 1.1.1.94). Catalysed by glycerol-3-phosphate dehydrogenase (NAD(P)+): Thimo_3674.
  sn-Glycerol 3-phosphate <=> Glycerone phosphate. sn-Glycerol 3-phosphate + NADP+ <=> Glycerone phosphate + NADPH + H+ (R00844, EC 1.1.1.94). Catalysed by glycerol-3-phosphate dehydrogenase (NAD(P)+): Thimo_3674.
  sn-Glycerol 3-phosphate <=> 1-Acyl-sn-glycerol 3-phosphate. Acyl phosphate + sn-Glycerol 3-phosphate <=> 1-Acyl-sn-glycerol 3-phosphate + Orthophosphate (R12241, EC 2.3.1.275). Catalysed by acyl phosphate:glycerol-3-phosphate acyltransferase: Thimo_0558.
  1,2-Diacyl-sn-glycerol <=> Phosphatidate. ATP + 1,2-Diacyl-sn-glycerol <=> ADP + Phosphatidate (R02240, EC 2.7.1.107). Catalysed by diacylglycerol kinase (ATP): Thimo_1682.
  1,2-Diacyl-sn-glycerol <=> 1,2-Diacyl-3-alpha-D-glucosyl-sn-glycerol. UDP-glucose + 1,2-Diacyl-sn-glycerol <=> UDP + 1,2-Diacyl-3-alpha-D-glucosyl-sn-glycerol (R10850, EC 2.4.1.337). Catalysed by 1,2-diacylglycerol 3-alpha-glucosyltransferase: Thimo_1939.
  Phosphatidylethanolamine <=> Phosphatidate. Phosphatidylethanolamine + H2O <=> Ethanolamine + Phosphatidate (R02051, EC 3.1.4.4). Catalysed by phospholipase D1/2: Thimo_1519.
  CDP-diacylglycerol <=> Phosphatidylglycerophosphate. CDP-diacylglycerol + sn-Glycerol 3-phosphate <=> CMP + Phosphatidylglycerophosphate (R01801, EC 2.7.8.5). Catalysed by CDP-diacylglycerol---glycerol-3-phosphate 3-phosphatidyltransferase: Thimo_2616.
  Phosphatidylglycerophosphate <=> Phosphatidylglycerol. Phosphatidylglycerophosphate + H2O <=> Phosphatidylglycerol + Orthophosphate (R02029, EC 3.1.3.27). Catalysed by phosphatidylglycerophosphatase A: Thimo_0208.
  CDP-diacylglycerol + Phosphatidylglycerol <=> Cardiolipin. Phosphatidylglycerol + CDP-diacylglycerol <=> Cardiolipin + CMP (R02030, EC 2.7.8.41). Catalysed by cardiolipin synthase (CMP-forming): Thimo_1634.
  Cardiolipin <=> Phosphatidylglycerol. 2 Phosphatidylglycerol <=> Cardiolipin + Glycerol (R07390, EC 2.7.8.-). Catalysed by cardiolipin synthase A/B: Thimo_2058.
  D-Glucose 6-phosphate <=> D-Glucose. ATP + D-Glucose <=> ADP + D-Glucose 6-phosphate (R00299, EC 2.7.1.2). Catalysed by glucokinase: Thimo_0415.
  D-Glucose 6-phosphate <=> D-Fructose 6-phosphate (R00771, EC 5.3.1.9). Catalysed by glucose-6-phosphate isomerase: Thimo_3517.
  Glutathione <=> Cys-Gly. Glutathione + H2O <=> Cys-Gly + L-Glutamate (R00494, EC 3.4.19.13). Catalysed by gamma-glutamyltranspeptidase / glutathione hydrolase: Thimo_2580.
  Cys-Gly <=> Glycine + L-Cysteine. Cys-Gly + H2O <=> L-Cysteine + Glycine (R00899, EC 3.4.11.1, 3.4.11.2). Catalysed by leucyl aminopeptidase: Thimo_2320; aminopeptidase N: Thimo_1476, Thimo_1660.
  Glutathione <=> (5-L-Glutamyl)-L-amino acid. Glutathione + L-Amino acid <=> Cys-Gly + (5-L-Glutamyl)-L-amino acid (R01262, EC 2.3.2.2). Catalysed by gamma-glutamyltranspeptidase / glutathione hydrolase: Thimo_2580.
  R-S-Glutathione <=> R-S-Cysteinylglycine. R-S-Glutathione + H2O <=> R-S-Cysteinylglycine + L-Glutamate (R03916, EC 2.3.2.2). Catalysed by gamma-glutamyltranspeptidase / glutathione hydrolase: Thimo_2580.
  R-S-Cysteinylglycine <=> S-Substituted L-cysteine. R-S-Cysteinylglycine + H2O <=> S-Substituted L-cysteine + Glycine (R04951, EC 3.4.11.1, 3.4.11.2). Catalysed by leucyl aminopeptidase: Thimo_2320; aminopeptidase N: Thimo_1476, Thimo_1660.
  Glutathione disulfide <=> Glutathione. Hydrogen peroxide + 2 Glutathione <=> Glutathione disulfide + 2 H2O (R00274, EC 1.11.1.9). Catalysed by glutathione peroxidase: Thimo_0123.
  Peptide <=> L-Proline. Peptide + H2O <=> L-Proline + Peptide (R00135, EC 3.4.11.5). Catalysed by proline iminopeptidase: Thimo_1844.
  Trithionate <=> HSO3-. Trithionate + HO- + NAD+ + 2 H2O <=> 3 HSO3- + NADH + H+ (R00295, EC 1.8.1.22). Catalysed by dissimilatory sulfite reductase alpha subunit: Thimo_0143; dissimilatory sulfite reductase beta subunit: Thimo_0144; dissimilatory sulfite reductase flavoprotein subunit: Thimo_0151.
  L-Asparagine <=> L-Aspartate. ATP + L-Aspartate + L-Glutamine + H2O <=> AMP + Diphosphate + L-Asparagine + L-Glutamate (R00578, EC 6.3.5.4). Catalysed by asparagine synthase (glutamine-hydrolysing): Thimo_0992, Thimo_1801, Thimo_3334, Thimo_3589.
  ITP <=> IMP. ITP + H2O <=> IMP + Diphosphate (R00720, EC 3.6.1.66). Catalysed by XTP/dITP diphosphohydrolase: Thimo_0751; nucleoside triphosphate diphosphatase: Thimo_0737.
  ITP <=> IDP. ATP + IDP <=> ADP + ITP (R00722, EC 2.7.4.6). Catalysed by nucleoside-diphosphate kinase: Thimo_1894.
  Ethanol <=> Acetaldehyde. Ethanol + NAD+ <=> Acetaldehyde + NADH + H+ (R00754, EC 1.1.1.1). Catalysed by alcohol dehydrogenase, propanol-preferring: Thimo_1384.
  Sucrose 6'-phosphate <=> UDP-glucose. UDP-glucose + D-Fructose 6-phosphate <=> UDP + Sucrose 6'-phosphate (R00766, EC 2.4.1.14). Catalysed by sucrose-phosphate synthase: Thimo_1348.
  Dolichyl phosphate D-mannose <=> GDP-mannose + Dolichyl phosphate. GDP-mannose + Dolichyl phosphate <=> GDP + Dolichyl phosphate D-mannose (R01009, EC 2.4.1.83). Catalysed by dolichol-phosphate mannosyltransferase: Thimo_0332.
  ADP-ribose <=> D-Ribose 5-phosphate. ADP-ribose + H2O <=> AMP + D-Ribose 5-phosphate (R01054, EC 3.6.1.13, 3.6.1.-). Catalysed by ADP-ribose diphosphatase: Thimo_3299; ADP compounds hydrolase: Thimo_2086.
  O-Acetyl-L-homoserine <=> L-Homocysteine. O-Acetyl-L-homoserine + Hydrogen sulfide <=> L-Homocysteine + Acetate (R01287, EC 2.5.1.49). Catalysed by O-acetylhomoserine (thiol)-lyase: Thimo_2739.
  Acyl-[acyl-carrier protein] <=> trans-2,3-Dehydroacyl-[acyl-carrier protein]. Acyl-[acyl-carrier protein] + NADP+ <=> trans-2,3-Dehydroacyl-[acyl-carrier protein] + NADPH + H+ (R01404, EC 1.3.1.10). Catalysed by enoyl-[acyl-carrier protein] reductase I: Thimo_0437.
  Deoxycytidine <=> dCMP. dCMP + H2O <=> Deoxycytidine + Orthophosphate (R01664, EC 3.1.3.5). Catalysed by 5'-nucleotidase: Thimo_2225; 5'/3'-nucleotidase: Thimo_1329.
  Deoxycytidine <=> dCMP. ATP + Deoxycytidine <=> ADP + dCMP (R01666, EC 2.7.1.74). Catalysed by deoxyadenosine/deoxycytidine kinase: Thimo_0867.
  Pyridoxal <=> Pyridoxamine. Pyridoxamine + H2O + Oxygen <=> Pyridoxal + Ammonia + Hydrogen peroxide (R01710, EC 1.4.3.5). Catalysed by pyridoxamine 5'-phosphate oxidase: Thimo_2905.
  Pyridoxal <=> Pyridoxine. Pyridoxine + Oxygen <=> Pyridoxal + Hydrogen peroxide (R01711, EC 1.4.3.5). Catalysed by pyridoxamine 5'-phosphate oxidase: Thimo_2905.
  (R)-S-Lactoylglutathione <=> (R)-Lactate. (R)-S-Lactoylglutathione + H2O <=> Glutathione + (R)-Lactate (R01736, EC 3.1.2.6). Catalysed by hydroxyacylglutathione hydrolase: Thimo_0160, Thimo_0762, Thimo_1964.
  O-Acetyl-L-homoserine <=> L-Homoserine. Acetyl-CoA + L-Homoserine <=> CoA + O-Acetyl-L-homoserine (R01776, EC 2.3.1.31). Catalysed by homoserine O-succinyltransferase/O-acetyltransferase: Thimo_1578.
  O-Acetyl-L-homoserine <=> L-Homocysteine. O-Acetyl-L-homoserine + Thiosulfate + Thioredoxin + H+ <=> L-Homocysteine + Sulfite + Thioredoxin disulfide + Acetate (R02026). Catalysed by O-acetylhomoserine (thiol)-lyase: Thimo_2739.
  Nicotinamide-beta-riboside <=> Nicotinamide D-ribonucleotide. Nicotinamide D-ribonucleotide + H2O <=> Nicotinamide-beta-riboside + Orthophosphate (R02323, EC 3.1.3.5). Catalysed by 5'-nucleotidase: Thimo_2225; 5'/3'-nucleotidase: Thimo_1329.
  Nicotinamide D-ribonucleotide <=> NAD+. NAD+ + H2O <=> AMP + Nicotinamide D-ribonucleotide (R00103, EC 3.6.1.9). Catalysed by nucleoside triphosphate diphosphatase: Thimo_0737.
  Nicotinamide D-ribonucleotide <=> NAD+. ATP + Nicotinamide D-ribonucleotide <=> Diphosphate + NAD+ (R00137, EC 2.7.7.18). Catalysed by nicotinate-nucleotide adenylyltransferase: Thimo_1080.
  Nicotinamide D-ribonucleotide <=> Nicotinate D-ribonucleotide. Nicotinamide D-ribonucleotide + H2O <=> Nicotinate D-ribonucleotide + Ammonia (R02322, EC 3.5.1.42). Catalysed by nicotinamide-nucleotide amidase: Thimo_2432.
  Deoxyuridine <=> dUMP. dUMP + H2O <=> Deoxyuridine + Orthophosphate (R02102, EC 3.1.3.5). Catalysed by 5'-nucleotidase: Thimo_2225; 5'/3'-nucleotidase: Thimo_1329.
  Deoxyuridine <=> Uracil. Deoxyuridine + Orthophosphate <=> Uracil + 2-Deoxy-D-ribose 1-phosphate (R02484, EC 2.4.2.4). Catalysed by thymidine phosphorylase: Thimo_3607.
  (R)-S-Lactoylglutathione <=> Methylglyoxal. (R)-S-Lactoylglutathione <=> Glutathione + Methylglyoxal (R02530, EC 4.4.1.5). Catalysed by lactoylglutathione lyase: Thimo_0490.
  beta-D-Fructose 6-phosphate <=> alpha-D-Glucose 6-phosphate. alpha-D-Glucose 6-phosphate <=> beta-D-Fructose 6-phosphate (R02740, EC 5.3.1.9). Catalysed by glucose-6-phosphate isomerase: Thimo_3517.
  3-Oxoacyl-[acyl-carrier protein] <=> (3R)-3-Hydroxyacyl-[acyl-carrier protein]. (3R)-3-Hydroxyacyl-[acyl-carrier protein] + NADP+ <=> 3-Oxoacyl-[acyl-carrier protein] + NADPH + H+ (R02767, EC 1.1.1.100). Catalysed by 3-oxoacyl-[acyl-carrier protein] reductase: Thimo_2380.
  (3R)-3-Hydroxyacyl-[acyl-carrier protein] <=> trans-2,3-Dehydroacyl-[acyl-carrier protein]. (3R)-3-Hydroxyacyl-[acyl-carrier protein] <=> trans-2,3-Dehydroacyl-[acyl-carrier protein] + H2O (R10208, EC 4.2.1.59). Catalysed by 3-hydroxyacyl-[acyl-carrier protein] dehydratase / trans-2-decenoyl-[acyl-carrier protein] isomerase: Thimo_1925; 3-hydroxyacyl-[acyl-carrier-protein] dehydratase: Thimo_0730.
  UDP-N-acetylmuramoyl-L-alanine <=> UDP-N-acetylmuramoyl-L-alanyl-D-glutamate. ATP + UDP-N-acetylmuramoyl-L-alanine + D-Glutamate <=> ADP + Orthophosphate + UDP-N-acetylmuramoyl-L-alanyl-D-glutamate (R02783, EC 6.3.2.9). Catalysed by UDP-N-acetylmuramoylalanine--D-glutamate ligase: Thimo_3113.
  UDP-N-acetylmuramoyl-L-alanyl-gamma-D-glutamyl-L-lysine <=> UDPMurNAc(oyl-L-Ala-D-gamma-Glu-L-Lys-D-Ala-D-Ala). ATP + UDP-N-acetylmuramoyl-L-alanyl-gamma-D-glutamyl-L-lysine + D-Alanyl-D-alanine <=> ADP + Orthophosphate + UDPMurNAc(oyl-L-Ala-D-gamma-Glu-L-Lys-D-Ala-D-Ala) (R04573, EC 6.3.2.10). Catalysed by UDP-N-acetylmuramoyl-tripeptide--D-alanyl-D-alanine ligase: Thimo_3115.
  UDPMurNAc(oyl-L-Ala-D-gamma-Glu-L-Lys-D-Ala-D-Ala) <=> MurAc(oyl-L-Ala-D-gamma-Glu-L-Lys-D-Ala-D-Ala)-diphospho-undecaprenol. UDPMurNAc(oyl-L-Ala-D-gamma-Glu-L-Lys-D-Ala-D-Ala) + di-trans,poly-cis-Undecaprenyl phosphate <=> UMP + MurAc(oyl-L-Ala-D-gamma-Glu-L-Lys-D-Ala-D-Ala)-diphospho-undecaprenol (R05629, EC 2.7.8.13). Catalysed by phospho-N-acetylmuramoyl-pentapeptide-transferase: Thimo_3114.
  MurAc(oyl-L-Ala-D-gamma-Glu-L-Lys-D-Ala-D-Ala)-diphospho-undecaprenol <=> Undecaprenyl-diphospho-N-acetylmuramoyl-(N-acetylglucosamine)-L-alanyl-gamma-D-glutamyl-L-lysyl-D-alanyl-D-alanine. MurAc(oyl-L-Ala-D-gamma-Glu-L-Lys-D-Ala-D-Ala)-diphospho-undecaprenol + UDP-N-acetyl-alpha-D-glucosamine <=> Undecaprenyl-diphospho-N-acetylmuramoyl-(N-acetylglucosamine)-L-alanyl-gamma-D-glutamyl-L-lysyl-D-alanyl-D-alanine + UDP (R05662, EC 2.4.1.227). Catalysed by UDP-N-acetylglucosamine--N-acetylmuramyl-(pentapeptide) pyrophosphoryl-undecaprenol N-acetylglucosamine transferase: Thimo_3111.
  XTP <=> Xanthosine 5'-phosphate. XTP + H2O <=> Xanthosine 5'-phosphate + Diphosphate (R02720, EC 3.6.1.66). Catalysed by XTP/dITP diphosphohydrolase: Thimo_0751.
  Pantetheine <=> Pantetheine 4'-phosphate. ATP + Pantetheine <=> ADP + Pantetheine 4'-phosphate (R02971, EC 2.7.1.33). Catalysed by type III pantothenate kinase: Thimo_1347.
  Reduced coenzyme F420 <=> Coenzyme F420. Coenzyme F420 + Hydrogen <=> Reduced coenzyme F420 (R03025, EC 1.12.98.1). Catalysed by coenzyme F420 hydrogenase subunit beta: Thimo_3072.
  UDP-N-acetylmuramoyl-L-alanine <=> UDP-N-acetylmuramate. ATP + UDP-N-acetylmuramate + L-Alanine <=> ADP + Orthophosphate + UDP-N-acetylmuramoyl-L-alanine (R03193, EC 6.3.2.8). Catalysed by UDP-N-acetylmuramate--alanine ligase: Thimo_3110.
  3'-AMP <=> Adenosine. 3'-AMP + H2O <=> Adenosine + Orthophosphate (R01562, EC 3.1.3.6). Catalysed by 5'/3'-nucleotidase: Thimo_1329.
  3'-UMP <=> Uridine. 3'-UMP + H2O <=> Uridine + Orthophosphate (R01877, EC 3.1.3.6). Catalysed by 5'/3'-nucleotidase: Thimo_1329.
  Carbamate <=> Carbamoyl phosphate. ATP + Carbamate <=> ADP + Carbamoyl phosphate (R01395, EC 6.3.5.5). Catalysed by carbamoyl-phosphate synthase large subunit: Thimo_0297; carbamoyl-phosphate synthase small subunit: Thimo_0298.
  L-Selenocysteine <=> L-Alanine + Hydrogen selenide. L-Selenocysteine + Reduced acceptor <=> Hydrogen selenide + L-Alanine + Acceptor (R03599, EC 4.4.1.16). Catalysed by cysteine desulfurase / selenocysteine lyase: Thimo_2424.
  Glutaminyl-tRNA <=> L-Glutamine. ATP + L-Glutamine + tRNA(Gln) <=> AMP + Diphosphate + Glutaminyl-tRNA (R03652, EC 6.1.1.18). Catalysed by glutaminyl-tRNA synthetase: Thimo_2081.
  Phylloquinone <=> Phylloquinol. Phylloquinone + NADH + H+ <=> Phylloquinol + NAD+ (R03816, EC 1.6.5.2). Catalysed by NAD(P)H dehydrogenase (quinone): Thimo_1383, Thimo_1636.
  Glutaminyl-tRNA <=> L-Glutamyl-tRNA(Gln). Glutaminyl-tRNA + L-Glutamate + Orthophosphate + ADP <=> L-Glutamyl-tRNA(Gln) + L-Glutamine + ATP + H2O (R03905, EC 6.3.5.7). Catalysed by aspartyl-tRNA(Asn)/glutamyl-tRNA(Gln) amidotransferase subunit A: Thimo_2786; aspartyl-tRNA(Asn)/glutamyl-tRNA(Gln) amidotransferase subunit B: Thimo_2787; aspartyl-tRNA(Asn)/glutamyl-tRNA(Gln) amidotransferase subunit C: Thimo_2785.
  3'-CMP <=> Cytidine. 3'-CMP + H2O <=> Cytidine + Orthophosphate (R02370, EC 3.1.3.6). Catalysed by 5'/3'-nucleotidase: Thimo_1329.
  O-1-Alk-1-enyl-2-acyl-sn-glycero-3-phosphoethanolamine <=> 2-Acyl-1-(1-alkenyl)-sn-glycero-3-phosphate. O-1-Alk-1-enyl-2-acyl-sn-glycero-3-phosphoethanolamine + H2O <=> 2-Acyl-1-(1-alkenyl)-sn-glycero-3-phosphate + Ethanolamine (R07385, EC 3.1.4.4). Catalysed by phospholipase D1/2: Thimo_1519.
  Phenylpropanoate <=> cis-3-(Carboxy-ethyl)-3,5-cyclo-hexadiene-1,2-diol. Phenylpropanoate + Oxygen + NADH + H+ <=> cis-3-(Carboxy-ethyl)-3,5-cyclo-hexadiene-1,2-diol + NAD+ (R06782, EC 1.14.12.19). Catalysed by 3-phenylpropionate/trans-cinnamate dioxygenase ferredoxin component: Thimo_2705.
  Selenohomocysteine <=> L-Selenomethionine. Selenohomocysteine + 5-Methyltetrahydropteroyltri-L-glutamate <=> L-Selenomethionine + Tetrahydropteroyltri-L-glutamate (R09365, EC 2.1.1.13, 2.1.1.14). Catalysed by 5-methyltetrahydrofolate--homocysteine methyltransferase: Thimo_0495; 5-methyltetrahydropteroyltriglutamate--homocysteine methyltransferase: Thimo_1455.
  L-Selenomethionine <=> Selenomethionyl-tRNA(Met). ATP + L-Selenomethionine + tRNA(Met) <=> AMP + Diphosphate + Selenomethionyl-tRNA(Met) (R04773, EC 6.1.1.10). Catalysed by methionyl-tRNA synthetase: Thimo_0959.
  Guanosine 3'-phosphate <=> Guanosine. Guanosine 3'-phosphate + H2O <=> Guanosine + Orthophosphate (R02148, EC 3.1.3.6). Catalysed by 5'/3'-nucleotidase: Thimo_1329.
  trans-3-Chloroallyl aldehyde <=> trans-3-Chloro-2-propene-1-ol. trans-3-Chloro-2-propene-1-ol + NAD+ <=> trans-3-Chloroallyl aldehyde + NADH + H+ (R05233, EC 1.1.1.1). Catalysed by alcohol dehydrogenase, propanol-preferring: Thimo_1384.
  cis-3-Chloroallyl aldehyde <=> cis-3-Chloro-2-propene-1-ol. cis-3-Chloro-2-propene-1-ol + NAD+ <=> cis-3-Chloroallyl aldehyde + NADH + H+ (R05234, EC 1.1.1.1). Catalysed by alcohol dehydrogenase, propanol-preferring: Thimo_1384.
  Biuret <=> Urea-1-carboxylate. Biuret + H2O <=> Urea-1-carboxylate + Ammonia (R05563, EC 3.5.1.84). Catalysed by biuret amidohydrolase: Thimo_3163.
  Cobalt-precorrin 3 <=> Cobalt-precorrin 4. Cobalt-precorrin 3 + S-Adenosyl-L-methionine <=> Cobalt-precorrin 4 + S-Adenosyl-L-homocysteine (R05809, EC 2.1.1.131). Catalysed by precorrin-3B C17-methyltransferase / cobalt-factor III methyltransferase: Thimo_3554.
  Chlorophyll b <=> Chlorophyllide b. Chlorophyllide b + Phytyl diphosphate <=> Chlorophyll b + Diphosphate (R09067, EC 2.5.1.62). Catalysed by chlorophyll/bacteriochlorophyll a synthase: Thimo_0921.
  (S)-2-Aminobutanoate <=> 2-Oxobutanoate. (S)-2-Aminobutanoate + 2-Oxoglutarate <=> 2-Oxobutanoate + L-Glutamate (R10991, EC 2.6.1.42). Catalysed by branched-chain amino acid aminotransferase: Thimo_1703.
  (S)-2-Aminobutanoate <=> gamma-L-Glutamyl-L-2-aminobutyrate. ATP + L-Glutamate + (S)-2-Aminobutanoate <=> ADP + Orthophosphate + gamma-L-Glutamyl-L-2-aminobutyrate (R10993, EC 6.3.2.2). Catalysed by glutamate---cysteine ligase: Thimo_2181.
  gamma-L-Glutamyl-L-2-aminobutyrate <=> Ophthalmate. ATP + gamma-L-Glutamyl-L-2-aminobutyrate + Glycine <=> ADP + Orthophosphate + Ophthalmate (R10994, EC 6.3.2.3). Catalysed by glutathione synthase: Thimo_2550.
  H. pylori KDO2-lipid IVA <=> Stearoyl-KDO2-lipid IVA. Octadecanoyl-[acyl-carrier protein] + H. pylori KDO2-lipid IVA <=> Stearoyl-KDO2-lipid IVA + Acyl-carrier protein (R12193, EC 2.3.1.-). Catalysed by Kdo2-lipid IVA lauroyltransferase/acyltransferase: Thimo_0111, Thimo_0411.
  Acyl-[acyl-carrier protein] <=> Acyl phosphate. Acyl-[acyl-carrier protein] + Orthophosphate <=> Acyl phosphate + Acyl-carrier protein (R12240, EC 2.3.1.274). Catalysed by phosphate acyltransferase: Thimo_2383.
  Acyl-[acyl-carrier protein] + Malonyl-[acyl-carrier protein] <=> 3-Oxoacyl-[acyl-carrier protein] + CO2 + Acyl-carrier protein (R02768, EC 2.3.1.179). Catalysed by 3-oxoacyl-[acyl-carrier-protein] synthase II: Thimo_2378.
  Magnesium protoporphyrin monomethyl ester + S-Adenosyl-L-methionine + H2O <=> 13(1)-Hydroxy-magnesium-protoporphyrin IX 13-monomethyl ester + 5'-Deoxyadenosine + L-Methionine (R06268, EC 1.21.98.3). Catalysed by anaerobic magnesium-protoporphyrin IX monomethyl ester cyclase: Thimo_0493.
  13(1)-Hydroxy-magnesium-protoporphyrin IX 13-monomethyl ester + S-Adenosyl-L-methionine <=> 13(1)-Oxo-magnesium-protoporphyrin IX 13-monomethyl ester + 5'-Deoxyadenosine + L-Methionine (R06269, EC 1.21.98.3). Catalysed by anaerobic magnesium-protoporphyrin IX monomethyl ester cyclase: Thimo_0493.
  13(1)-Oxo-magnesium-protoporphyrin IX 13-monomethyl ester + S-Adenosyl-L-methionine <=> Divinylprotochlorophyllide + 5'-Deoxyadenosine + L-Methionine (R06270, EC 1.21.98.3). Catalysed by anaerobic magnesium-protoporphyrin IX monomethyl ester cyclase: Thimo_0493.

Other genes on the map:
  Thimo_1338: cytochrome c oxidase, cbb3-type, subunit I [K00404; EC 7.1.1.9]
  Thimo_1339: cytochrome c oxidase, cbb3-type, subunit II [K00405]
  Thimo_1341: cytochrome c oxidase, cbb3-type, subunit III [K00406]
  Thimo_1648: ubiquinol-cytochrome c reductase, iron-sulfur subunit [K00411; EC 7.1.1.8]
  Thimo_2286: ubiquinol-cytochrome c reductase, iron-sulfur subunit [K00411; EC 7.1.1.8]
  Thimo_1649: cytochrome b subunit of the bc complex [K00412]
  Thimo_1650: cytochrome c1 [K00413]
  Thimo_2469: fatty-acid desaturase [K00507; EC 1.14.19.1]
  Thimo_2270: hypothetical protein [K02107]
  Thimo_1165: F0F1-type ATP synthase, alpha subunit [K02108]
  Thimo_1167: ATP synthase, F0 subunit b [K02109]
  Thimo_1166: ATP synthase, F0 subunit c [K02110]
  Thimo_1169: proton translocating ATP synthase, F1 alpha subunit [K02111; EC 7.1.2.2, 7.2.2.1]
  Thimo_1171: ATP synthase, F1 beta subunit [K02112; EC 7.1.2.2, 7.2.2.1]
  Thimo_1168: ATP synthase, F1 delta subunit [K02113]
  Thimo_1172: ATP synthase, F1 epsilon subunit [K02114]
  Thimo_1170: ATP synthase, F1 gamma subunit [K02115]
  Thimo_1487: archaeal/vacuolar-type H+-ATPase subunit A [K02117; EC 7.1.2.2, 7.2.2.1]
  Thimo_2264: archaeal/vacuolar-type H+-ATPase subunit A [K02117; EC 7.1.2.2, 7.2.2.1]
  Thimo_1486: archaeal/vacuolar-type H+-ATPase subunit B [K02118]
  Thimo_2263: archaeal/vacuolar-type H+-ATPase subunit B [K02118]
  Thimo_1492: archaeal/vacuolar-type H+-ATPase subunit C [K02119]
  Thimo_1485: H(+)-transporting ATP synthase, vacuolar type, subunit D [K02120]
  Thimo_1488: archaeal/vacuolar-type H+-ATPase subunit E [K02121]
  Thimo_1491: archaeal/vacuolar-type H+-ATPase subunit I [K02123]
  Thimo_2268: archaeal/vacuolar-type H+-ATPase subunit I [K02123]
  Thimo_1490: F0F1-type ATP synthase, subunit c/archaeal/vacuolar-type H+-ATPase, subunit K [K02124]
  Thimo_2267: ATP synthase subunit C [K02124]
  Thimo_1944: ADP-heptose:LPS heptosyltransferase [K02841; EC 2.4.99.23]
  Thimo_3117: cell division protein FtsI/penicillin-binding protein 2 [K03587; EC 3.4.16.4]
  Thimo_2907: monofunctional biosynthetic peptidoglycan transglycosylase [K03814; EC 2.4.99.28]
  Thimo_2101: penicillin-binding protein 1B [K05365; EC 2.4.99.28, 3.4.16.4]
  Thimo_1604: penicillin-binding protein, 1A family [K05366; EC 2.4.99.28, 3.4.16.4]
  Thimo_3173: penicillin-binding protein 1C [K05367; EC 2.4.99.28]
  Thimo_2781: penicillin-binding protein 2 [K05515; EC 3.4.16.4]
  Thimo_2777: D-alanyl-D-alanine carboxypeptidase [K07258; EC 3.4.16.4]
  Thimo_1075: D-alanyl-D-alanine carboxypeptidase (penicillin-binding protein 4) [K07259; EC 3.4.16.4, 3.4.21.-]
  Thimo_1937: Cache domain protein [K08738]
  Thimo_2976: cytochrome c2 [K08738]
  Thimo_2775: putative lipid carrier protein [K24843]

Modules complete in this genome:
  Valine/isoleucine biosynthesis, pyruvate => valine / 2-oxobutanoate => isoleucine (M00019)
  Serine biosynthesis, glycerate-3P => serine (M00020)
  Cysteine biosynthesis, serine => cysteine (M00021)
  Shikimate pathway, phosphoenolpyruvate + erythrose-4P => chorismate (M00022)
  Tryptophan biosynthesis, chorismate => tryptophan (M00023)
  Riboflavin biosynthesis, plants and bacteria, GTP => riboflavin/FMN/FAD (M00125)
  Tetrahydrofolate biosynthesis, GTP => THF (M00126)
  C10-C20 isoprenoid biosynthesis, bacteria (M00364)
  Histidine biosynthesis, PRPP => histidine (M00026)
  Ornithine biosynthesis, glutamate => ornithine (M00028)
  De novo purine biosynthesis, PRPP + glutamine => IMP (M00048)
  Adenine ribonucleotide biosynthesis, IMP => ADP,ATP (M00049)
  Guanine ribonucleotide biosynthesis, IMP => GDP,GTP (M00050)
  Pyrimidine ribonucleotide biosynthesis, UMP => UDP/UTP,CDP/CTP (M00052)
  Cytochrome c oxidase, cbb3-type (M00156)
  Deoxyribonucleotide biosynthesis, ADP/GDP/CDP/UDP => dATP/dGTP/dCTP/dUTP (M00053)
  beta-Oxidation, acyl-CoA synthesis (M00086)
  CMP-KDO biosynthesis, ribulose-5P => CMP-KDO (M00063)
  NADH:quinone oxidoreductase, prokaryotes (M00144)
  Succinate dehydrogenase, prokaryotes (M00149)
  Citrate cycle, first carbon oxidation, oxaloacetate => 2-oxoglutarate (M00010)
  Citrate cycle, second carbon oxidation, 2-oxoglutarate => oxaloacetate (M00011)
  Glycolysis, core module involving three-carbon compounds (M00002)
  Gluconeogenesis, oxaloacetate => fructose-6P (M00003)
  Pentose phosphate pathway (Pentose phosphate cycle) (M00004)
  PRPP biosynthesis, ribose-5P => PRPP (M00005)
  Pentose phosphate pathway, oxidative phase, glucose-6P => ribulose-5P (M00006)
  Glycolysis (Embden-Meyerhof pathway), glucose => pyruvate (M00001)
  NAD biosynthesis, aspartate => quinolinate => NAD (M00115)
  Glutathione biosynthesis, glutamate => glutathione (M00118)
  Pentose phosphate pathway, non-oxidative phase, fructose-6P => ribose-5P (M00007)
  Citrate cycle (TCA cycle, Krebs cycle) (M00009)
  Proline biosynthesis, glutamate => proline (M00015)
  Lysine biosynthesis, succinyl-DAP pathway, aspartate => lysine (M00016)
  Coenzyme A biosynthesis, pantothenate => CoA (M00120)
  Heme biosynthesis, plants and bacteria, glutamate => heme (M00121)
  Biotin biosynthesis, pimeloyl-ACP/CoA => biotin (M00123)
  C5 isoprenoid biosynthesis, non-mevalonate pathway (M00096)
  Lycopene biosynthesis, geranylgeranyl-PP => lycopene (M00097)
  Isoleucine biosynthesis, pyruvate => 2-oxobutanoate (M00535)
  Cytochrome bc1 complex respiratory unit (M00151)
  UDP-Glc biosynthesis, Glc => UDP-Glc (M00549)
  Glycine cleavage system (M00621)
  Isoleucine biosynthesis, threonine => 2-oxobutanoate => isoleucine (M00570)
  Pimeloyl-ACP biosynthesis, BioC-BioH pathway, malonyl-ACP => pimeloyl-ACP (M00572)
  F-type ATPase, prokaryotes and chloroplasts (M00157)
  Phosphate acetyltransferase-acetate kinase pathway, acetyl-CoA => acetate (M00579)
  Leucine biosynthesis, 2-oxoisovalerate => 2-oxoisocaproate (M00432)
  Fatty acid biosynthesis, initiation (M00082)
  Fatty acid biosynthesis, elongation (M00083)
  Dissimilatory sulfate reduction, sulfate => H2S (M00596)
  CAM (Crassulacean acid metabolism), dark (M00168)
  Pyruvate oxidation, pyruvate => acetyl-CoA (M00307)
  Phosphatidylethanolamine (PE) biosynthesis, PA => PS => PE (M00093)
  Reductive pentose phosphate cycle (Calvin cycle) (M00165)
  CAM (Crassulacean acid metabolism), light (M00169)
  Nitrogen fixation, nitrogen => ammonia (M00175)
  Arginine biosynthesis, ornithine => arginine (M00844)
  Siroheme biosynthesis, glutamyl-tRNA => siroheme (M00846)
  dTDP-L-Rha biosynthesis, Glc-1P => dTDP-L-Rha (M00793)
  Glycogen biosynthesis, glucose-1P => glycogen/starch (M00854)
  Lipoic acid biosynthesis, plants and bacteria, octanoyl-ACP => dihydrolipoyl-E2/H (M00881)
  Molybdenum cofactor biosynthesis, GTP => molybdenum cofactor (M00880)
  Pyrimidine deoxyribonucleotide biosynthesis, UDP => dTTP (M00938)
  UDP-GlcNAc biosynthesis, prokaryotes, Fru-6P => UDP-GlcNAc (M00909)
  Pyridoxal phosphate biosynthesis, R5P + glyceraldehyde-3P + glutamine => pyridoxal-P (M00916)
  UDP-MurNAc biosynthesis, Fru-6P => UDP-MurNAc (M00995)
  PreQ1 biosynthesis, GTP => 7-Aminomethyl-7-deazaguanine (M00988)
  Spirilloxanthin biosynthesis, bacteria, lycopene => spirilloxanthin (M01039)
  UDP-GlcA/GalA biosynthesis, UDP-Glc => UDP-GlcA => UDP-GalA (M00999)
  Sulfide oxidation, sulfide => sulfur (M00985)
  Methylcitrate cycle (M00982)
  GDP-Man biosynthesis, Fru-6P => GDP-Man (M01000)

Related pathways:
  Glycolysis / Gluconeogenesis; Citrate cycle (TCA cycle); Pentose phosphate pathway; Pentose and glucuronate interconversions; Fructose and mannose metabolism; Galactose metabolism; Ascorbate and aldarate metabolism; Fatty acid biosynthesis; Fatty acid degradation; Ubiquinone and other terpenoid-quinone biosynthesis; Oxidative phosphorylation; Arginine biosynthesis; Purine metabolism; Pyrimidine metabolism; Alanine, aspartate and glutamate metabolism; Glycine, serine and threonine metabolism; Monobactam biosynthesis; Cysteine and methionine metabolism; Valine, leucine and isoleucine degradation; Valine, leucine and isoleucine biosynthesis; Lysine biosynthesis; Lysine degradation; Arginine and proline metabolism; Carbapenem biosynthesis; Histidine metabolism; Tyrosine metabolism; Phenylalanine metabolism; Benzoate degradation; Tryptophan metabolism; Phenylalanine, tyrosine and tryptophan biosynthesis; Novobiocin biosynthesis; beta-Alanine metabolism; Taurine and hypotaurine metabolism; Selenocompound metabolism; Cyanoamino acid metabolism; D-Amino acid metabolism; Glutathione metabolism; Starch and sucrose metabolism; Amino sugar and nucleotide sugar metabolism; Streptomycin biosynthesis; Polyketide sugar unit biosynthesis; Acarbose and validamycin biosynthesis; Lipopolysaccharide biosynthesis; O-Antigen nucleotide sugar biosynthesis; O-Antigen repeat unit biosynthesis; Exopolysaccharide biosynthesis; Peptidoglycan biosynthesis; Teichoic acid biosynthesis; Glycerolipid metabolism; Inositol phosphate metabolism; Glycerophospholipid metabolism; Pyruvate metabolism; Xylene degradation; Toluene degradation; Chloroalkane and chloroalkene degradation; Naphthalene degradation; Aminobenzoate degradation; Glyoxylate and dicarboxylate metabolism; Nitrotoluene degradation; Propanoate metabolism; Butanoate metabolism; C5-Branched dibasic acid metabolism; One carbon pool by folate; Methane metabolism; Carbon fixation by Calvin cycle; Other carbon fixation pathways; Thiamine metabolism; Riboflavin metabolism; Vitamin B6 metabolism; Nicotinate and nicotinamide metabolism; Pantothenate and CoA biosynthesis; Biotin metabolism; Lipoic acid metabolism; Folate biosynthesis; Porphyrin metabolism; Terpenoid backbone biosynthesis; Carotenoid biosynthesis; Nitrogen metabolism; Sulfur metabolism; Biosynthesis of various antibiotics; Biosynthesis of various plant secondary metabolites; Biosynthesis of unsaturated fatty acids
